alpha-Linolenic acid metabolism in Bradyrhizobium sp. (strain BTAi1 / ATCC BAA-1182)
Subsystem of Path2Models BMID000000141758, a genome-scale metabolic model of Bradyrhizobium sp. (strain BTAi1 / ATCC BAA-1182). It holds 9 reactions and 33 genes.
The model assigns no subsystems; reactions are grouped by the KEGG pathway of their KEGG reaction, so a group may be only a fragment of its pathway. Arrows are two-way because the pipeline did not curate directions.

1. R07898 (MNXR17657_i), EC 1.1.1.211, 1.1.1.35
   H(+) + NADH(2-) + OPC4-3-ketoacyl-CoA ⇌ OPC4-3-hydroxyacyl-CoA + NAD(+)  (intracellular)
   Genes: MetaCyc_GJBR_783_MONOMER or MetaCyc_GJBR_1099_MONOMER or MetaCyc_GJBR_2550_MONOMER or MetaCyc_GJBR_4068_MONOMER or MetaCyc_GJBR_6788_MONOMER or MetaCyc_GJBR_6805_MONOMER or MetaCyc_GJBR_6834_MONOMER

2. R07897 (MNXR17656_i), EC 4.2.1.17, 4.2.1.74
   H2O + OPC4-trans-2-enoyl-CoA ⇌ OPC4-3-hydroxyacyl-CoA  (intracellular)
   Genes: MetaCyc_GJBR_717_MONOMER or MetaCyc_GJBR_1716_MONOMER or MetaCyc_GJBR_2377_MONOMER or MetaCyc_GJBR_2504_MONOMER or MetaCyc_GJBR_2510_MONOMER or MetaCyc_GJBR_2553_MONOMER or MetaCyc_GJBR_2667_MONOMER or MetaCyc_GJBR_2694_MONOMER or MetaCyc_GJBR_2775_MONOMER or MetaCyc_GJBR_2778_MONOMER or MetaCyc_GJBR_2783_MONOMER or MetaCyc_GJBR_2857_MONOMER or MetaCyc_GJBR_3407_MONOMER or MetaCyc_GJBR_3411_MONOMER or MetaCyc_GJBR_4388_MONOMER or MetaCyc_GJBR_4875_MONOMER or MetaCyc_GJBR_5039_MONOMER or MetaCyc_GJBR_5478_MONOMER or MetaCyc_GJBR_5487_MONOMER or MetaCyc_GJBR_6368_MONOMER or MetaCyc_GJBR_6807_MONOMER or MetaCyc_GJBR_6824_MONOMER or MetaCyc_GJBR_6833_MONOMER or MetaCyc_GJBR_7230_MONOMER or MetaCyc_GJBR_7232_MONOMER

3. R07894 (MNXR17653_i), EC 1.1.1.211, 1.1.1.35
   H(+) + NADH(2-) + OPC6-3-ketoacyl-CoA ⇌ OPC6-3-hydroxyacyl-CoA + NAD(+)  (intracellular)
   Genes: MetaCyc_GJBR_783_MONOMER or MetaCyc_GJBR_1099_MONOMER or MetaCyc_GJBR_2550_MONOMER or MetaCyc_GJBR_4068_MONOMER or MetaCyc_GJBR_6788_MONOMER or MetaCyc_GJBR_6805_MONOMER or MetaCyc_GJBR_6834_MONOMER

4. R07893 (MNXR17652_i), EC 4.2.1.17, 4.2.1.74
   H2O + OPC6-trans-2-enoyl-CoA ⇌ OPC6-3-hydroxyacyl-CoA  (intracellular)
   Genes: MetaCyc_GJBR_717_MONOMER or MetaCyc_GJBR_1716_MONOMER or MetaCyc_GJBR_2377_MONOMER or MetaCyc_GJBR_2504_MONOMER or MetaCyc_GJBR_2510_MONOMER or MetaCyc_GJBR_2553_MONOMER or MetaCyc_GJBR_2667_MONOMER or MetaCyc_GJBR_2694_MONOMER or MetaCyc_GJBR_2775_MONOMER or MetaCyc_GJBR_2778_MONOMER or MetaCyc_GJBR_2783_MONOMER or MetaCyc_GJBR_2857_MONOMER or MetaCyc_GJBR_3407_MONOMER or MetaCyc_GJBR_3411_MONOMER or MetaCyc_GJBR_4388_MONOMER or MetaCyc_GJBR_4875_MONOMER or MetaCyc_GJBR_5039_MONOMER or MetaCyc_GJBR_5478_MONOMER or MetaCyc_GJBR_5487_MONOMER or MetaCyc_GJBR_6368_MONOMER or MetaCyc_GJBR_6807_MONOMER or MetaCyc_GJBR_6824_MONOMER or MetaCyc_GJBR_6833_MONOMER or MetaCyc_GJBR_7230_MONOMER or MetaCyc_GJBR_7232_MONOMER

5. R07890 (MNXR17649_i), EC 1.1.1.211, 1.1.1.35
   H(+) + NADH(2-) + OPC8-3-ketoacyl-CoA ⇌ OPC8-3-hydroxyacyl-CoA + NAD(+)  (intracellular)
   Genes: MetaCyc_GJBR_783_MONOMER or MetaCyc_GJBR_1099_MONOMER or MetaCyc_GJBR_2550_MONOMER or MetaCyc_GJBR_4068_MONOMER or MetaCyc_GJBR_6788_MONOMER or MetaCyc_GJBR_6805_MONOMER or MetaCyc_GJBR_6834_MONOMER

6. R07889 (MNXR17648_i), EC 4.2.1.17, 4.2.1.74
   H2O + OPC8-trans-2-enoyl-CoA ⇌ OPC8-3-hydroxyacyl-CoA  (intracellular)
   Genes: MetaCyc_GJBR_717_MONOMER or MetaCyc_GJBR_1716_MONOMER or MetaCyc_GJBR_2377_MONOMER or MetaCyc_GJBR_2504_MONOMER or MetaCyc_GJBR_2510_MONOMER or MetaCyc_GJBR_2553_MONOMER or MetaCyc_GJBR_2667_MONOMER or MetaCyc_GJBR_2694_MONOMER or MetaCyc_GJBR_2775_MONOMER or MetaCyc_GJBR_2778_MONOMER or MetaCyc_GJBR_2783_MONOMER or MetaCyc_GJBR_2857_MONOMER or MetaCyc_GJBR_3407_MONOMER or MetaCyc_GJBR_3411_MONOMER or MetaCyc_GJBR_4388_MONOMER or MetaCyc_GJBR_4875_MONOMER or MetaCyc_GJBR_5039_MONOMER or MetaCyc_GJBR_5478_MONOMER or MetaCyc_GJBR_5487_MONOMER or MetaCyc_GJBR_6368_MONOMER or MetaCyc_GJBR_6807_MONOMER or MetaCyc_GJBR_6824_MONOMER or MetaCyc_GJBR_6833_MONOMER or MetaCyc_GJBR_7230_MONOMER or MetaCyc_GJBR_7232_MONOMER

7. R07891 (MNXR17650_i), EC 2.3.1.16
   CoA + OPC8-3-ketoacyl-CoA ⇌ acetyl-CoA(4-) + OPC6-CoA  (intracellular)
   Genes: MetaCyc_GJBR_7330_MONOMER

8. R07895 (MNXR17654_i), EC 2.3.1.16
   CoA + OPC6-3-ketoacyl-CoA ⇌ acetyl-CoA(4-) + OPC4-CoA  (intracellular)
   Genes: MetaCyc_GJBR_7330_MONOMER

9. R07899 (MNXR17658_i), EC 2.3.1.16
   CoA + OPC4-3-ketoacyl-CoA ⇌ acetyl-CoA(4-) + jasmonoyl-CoA  (intracellular)
   Genes: MetaCyc_GJBR_7330_MONOMER